De Novo Triacylglycerol Biosynthesis TG(14:0/18:1(11Z)/20:3(8Z,11Z,14Z)) (SMP0064070, PW065080)

Organism: Mus musculus
Category: Metabolic
Propagated by homology from PW033321

Reactions
1. NADH + Dihydroxyacetone phosphate + Hydrogen Ion => NAD + Glycerol 3-phosphate; catalysed by Glycerol-3-phosphate dehydrogenase [NAD(+)], cytoplasmic (Gpd1)
2. Tetradecanoyl-CoA + Glycerol 3-phosphate => Coenzyme A + LPA(14:0/0:0); catalysed by Glycerol-3-phosphate acyltransferase 1, mitochondrial (Gpam)
3. Transport: LPA(14:0/0:0) [Mitochondrial Outer Membrane] => LPA(14:0/0:0) [Endoplasmic Reticulum Membrane]
4. LPA(14:0/0:0) + cis-Vaccenoyl-CoA => Coenzyme A + PA(14:0/18:1(11Z)); catalysed by 1-acyl-sn-glycerol-3-phosphate acyltransferase beta (Agpat2)
5. Water + PA(14:0/18:1(11Z)) => DG(14:0/18:1(11Z)/0:0) + Phosphate; catalysed by Phosphatidate phosphatase LPIN1 (Lpin1)
6. DG(14:0/18:1(11Z)/0:0) + Dihomo-gamma-Linolenoyl-CoA => Coenzyme A + TG(14:0/18:1(11Z)/20:3(8Z,11Z,14Z)); catalysed by Diacylglycerol O-acyltransferase 1 (Dgat1)

Linked pathways
Glycolysis via Dihydroxyacetone phosphate

Proteins
Diacylglycerol O-acyltransferase 1 (Dgat1, Q9Z2A7); Glycerol-3-phosphate acyltransferase 1, mitochondrial (Gpam, Q61586); Phosphatidate phosphatase LPIN1 (Lpin1, Q91ZP3); 1-acyl-sn-glycerol-3-phosphate acyltransferase beta (Agpat2, Q8K3K7); Glycerol-3-phosphate dehydrogenase [NAD(+)], cytoplasmic (Gpd1, P13707)

Metabolites
Coenzyme A; DG(14:0/18:1(11Z)/0:0); Dihomo-gamma-Linolenoyl-CoA; Dihydroxyacetone phosphate; Glycerol 3-phosphate; Hydrogen Ion; LPA(14:0/0:0); NAD; NADH; PA(14:0/18:1(11Z)); Phosphate; TG(14:0/18:1(11Z)/20:3(8Z,11Z,14Z)); Tetradecanoyl-CoA; Water; cis-Vaccenoyl-CoA

Summary
A triglyceride (TG, triacylglycerol, TAG, or triacylglyceride) is an ester derived from glycerol and three fatty acids. Triglycerides are the main constituents of body fat in humans and other animals, as well as vegetable fat. They are also present in the blood to enable the bidirectional transference of adipose fat and blood glucose from the liver, and are a major component of human skin oils (Wikipedia). De novo biosynthesis of triglycerides is also known as the phosphatidic acid pathway, and it is mainly associated with the liver and adipose tissue. All membrane-localized enzymes are coloured dark green in the image. First, dihydroxyacetone phosphate (or glycerone phosphate) from glycolysis is used by the cytosolic enzyme glycerol-3-phosphate dehydrogenase [NAD(+)] to synthesize sn-glycerol 3-phosphate. Second, the mitochondrial outer membrane enzyme glycerol-3-phosphate acyltransferase esterifies an acyl-group to the sn-1 position of sn-glycerol 3-phosphate to form 1-acyl-sn-glycerol 3-phosphate (lysophosphatidic acid or LPA). The next three steps are localized to the endoplasmic reticulum membrane. The enzyme 1-acyl-sn-glycerol-3-phosphate acyltransferase converts LPA into phosphatidic acid (1,2-diacyl-sn-glycerol 3-phosphate) by esterifying an acyl-group to the sn-2 position of the glycerol backbone. Next, magnesium-dependent phosphatidate phosphatase catalyzes the conversion of phosphatidic acid into diacylglycerol. Last, the enzyme diacylglycerol O-acyltransferase synthesizes triacylglycerol from diacylglycerol and a fatty acyl-CoA.

References
PMID 8944226